glucosinolate biosynthesis from pentahomomethionine in an organism or community that the file does not name
Subsystem of Bacteria_sp_5 (MetabioinfomicsLab/Sanguineti_2025_code), a genome-scale metabolic model of an organism or community that the file does not name. It holds 6 reactions and 1 gene.

1. L-Cysteine hydrogen-sulfide-lyase (deaminating; pyruvate-forming), EC 4.4.1.8, 4.4.1.13
   H2O + L-Cysteine => H+ + Pyruvate + NH3 + H2S  (cytosol)
   KEGG R00782; MetaNetX MNXR96994

2. L-Cystine L-Cysteine-lyase (deaminating), EC 4.4.1.8, 4.4.1.13
   H2O + L-Cystine <=> Pyruvate + NH3 + Thiocysteine  (cytosol)
   KEGG R02408; MetaNetX MNXR96943

3. Cystathionine L-homocysteine-lyase (deaminating), EC 4.4.1.8, 4.4.1.13
   H2O + Cystathionine => Pyruvate + NH3 + Homocysteine  (cytosol)
   Genes: mca_mca_bin_89263_contig_150162_1145_3

4. Selenocystathionine L-homocysteine-lyase (deaminating), EC 4.4.1.8, 4.4.1.13
   H2O + Selenocystathionine => Pyruvate + NH3 + Selenohomocysteine  (cytosol)
   Genes: mca_mca_bin_89263_contig_150162_1145_3
   KEGG R04941; MetaNetX MNXR104316

5. RS-CH2-CH(NH3+)COO- thiol-lyase (deaminating), EC 4.4.1.8, 4.4.1.13
   H2O + H+ + S-Aryl-L-cysteine => Pyruvate + NH3 + RSH  (cytosol)
   Genes: mca_mca_bin_89263_contig_150162_1145_3
   KEGG R03528; MetaNetX MNXR108231

6. L-cystathionine L-homocysteine-lyase (deaminating; pyruvate-forming), EC 4.4.1.8, 4.4.1.13
   H2O + (2R)-2-azaniumyl-4-{[(2R)-2-azaniumyl-2-carboxylatoethyl]sulfanyl}butanoate => Pyruvate + NH3 + Homocysteine  (cytosol)
   Genes: mca_mca_bin_89263_contig_150162_1145_3